PR_BF_Cellulose (itsamit/BovineGut): Glycolysis / Gluconeogenesis
Organism: an organism or community that the file does not name
39 reactions and 44 genes.
The model file names no subsystems; reactions are grouped by the subsystem or pathway that their identifiers have in BiGG, VMH, KEGG or MetaCyc, so a group may be only a fragment of its pathway.

- Oxaloacetate + ATP => CO2 + Phosphoenolpyruvate + ADP in the c0bf. ATP oxaloacetate carboxy lyase transphosphorylatingphosphoenolpyruvate forming (EC 4.1.1.49), encoded by fig|6666666.1032887.peg.2972.
- ITP + Oxaloacetate <=> IDP + CO2 + Phosphoenolpyruvate in the c0bf. ITP oxaloacetate carboxy lyase adding ITP phosphoenolpyruvate forming (EC 4.1.1.32), encoded by fig|6666666.1032887.peg.351.
- ATP + Pyruvate <=> ADP + Phosphoenolpyruvate + H+ in the c0bf. ATP pyruvate 2 O phosphotransferase (EC 2.7.1.40), encoded by fig|6666666.1032887.peg.3053.
- 2-Phospho-D-glycerate <=> H2O + Phosphoenolpyruvate in the c0bf. 2 phospho D glycerate hydro lyase phosphoenolpyruvate forming (EC 4.2.1.11), encoded by fig|6666666.1032887.peg.2130.
- NAD + Phosphate + Glyceraldehyde3-phosphate <=> 1,3-Bisphospho-D-glycerate + NADH + H+ in the c0bf. D-Glyceraldehyde-3-phosphate:NAD+ oxidoreductase(phosphorylating) (EC 1.2.1.12, 1.2.1.59), encoded by fig|6666666.1032887.peg.3739.
- ATP + 3-Phosphoglycerate <=> ADP + 1,3-Bisphospho-D-glycerate in the c0bf. ATP:3-phospho-D-glycerate 1-phosphotransferase (EC 2.7.2.3), encoded by fig|6666666.1032887.peg.3740 or fig|6666666.1032887.peg.2595.
- H+ + 1,3-Bisphospho-D-glycerate <=> DPG in the c0bf. 3 phospho D glycerate 1 2 phosphomutase (EC 5.4.2.1, 5.4.2.4), encoded by fig|6666666.1032887.peg.2827.
- GTP + Oxaloacetate => CO2 + GDP + Phosphoenolpyruvate in the c0bf. GTP oxaloacetate carboxy lyase adding GTPphosphoenolpyruvate forming (EC 4.1.1.32), encoded by fig|6666666.1032887.peg.351.
- NAD + L-Lactate <=> NADH + Pyruvate + H+ in the c0bf. (S)-Lactate:NAD+ oxidoreductase (EC 1.1.1.27), encoded by fig|6666666.1032887.peg.116 or fig|6666666.1032887.peg.116.
- Pyruvate + TPP + H+ => 2-Hydroxyethyl-ThPP + CO2 in the c0bf. pyruvate thiamin diphosphate acetaldehydetransferase decarboxylating (EC 1.2.4.1, 2.2.1.6, 4.1.1.1), encoded by (fig|6666666.1032887.peg.34 or fig|6666666.1032887.peg.3628) and (fig|6666666.1032887.peg.3627 or fig|6666666.1032887.peg.3624).
- Glyceraldehyde3-phosphate <=> Glycerone-phosphate in the c0bf. D glyceraldehyde 3 phosphate aldose ketose isomerase (EC 5.3.1.1), encoded by fig|6666666.1032887.peg.3741.
- 2 H+ + 2 Glucose-1-phosphate <=> alpha-D-glucose-1,6-biphosphate + D-Glucose in the c0bf. D-Glucose-1-phosphate:D-glucose-1-phosphate 6-phosphotransferase (EC 2.7.1.41), encoded by fig|6666666.1032887.peg.2509 or fig|6666666.1032887.peg.4022.
- D-Glucose <=> beta-D-Glucose in the c0bf. D glucose 1 epimerase (EC 5.1.3.3), encoded by fig|6666666.1032887.peg.2123.
- ATP + beta-D-Glucose <=> ADP + H+ + beta-D-Glucose 6-phosphate in the c0bf. ATP beta D glucose 6 phosphotransferase (EC 2.7.1.1, 2.7.1.2), encoded by fig|6666666.1032887.peg.3243.
- beta-D-Glucose 6-phosphate <=> D-fructose-6-phosphate in the c0bf. beta-D-Glucose 6-phosphate ketol-isomerase (EC 5.3.1.9), encoded by fig|6666666.1032887.peg.1136.
- D-glucose-6-phosphate <=> beta-D-Glucose 6-phosphate in the c0bf. alpha-D-Glucose 6-phosphate ketol-isomerase (EC 5.1.3.15, 5.3.1.9), encoded by fig|6666666.1032887.peg.1136.
- D-Glucose + Protein N-pros-phosphohistidine => Protein histidine + D-glucose-6-phosphate in the c0bf. Protein-N(pai)-phosphohistidine:sugar N(pai)-phosphotransferase (EC 2.7.1.69), no gene assigned.
- Glucose-1-phosphate <=> D-glucose-6-phosphate in the c0bf. alpha-D-Glucose 1-phosphate 1,6-phosphomutase (EC 5.4.2.2, 5.4.2.5), encoded by fig|6666666.1032887.peg.650.
- D-Glucose + Protein N-pros-phosphohistidine <=> 6-O-phosphonato-alpha-D-glucopyranose + Protein histidine in the c0bf. protein-N(pi)-phosphohistidine:D-glucose 6-phosphotransferase, no gene assigned.
- 2-Phospho-D-glycerate <=> 3-Phosphoglycerate in the c0bf. 2-Phospho-D-glycerate 2,3-phosphomutase (EC 5.4.2.1, 5.4.2.11, 5.4.2.12), encoded by fig|6666666.1032887.peg.311.
- Ethanol + NAD <=> NADH + H+ + Acetaldehyde in the c0bf. Ethanol:NAD+ oxidoreductase (EC 1.1.1.1, 1.1.1.71), encoded by fig|6666666.1032887.peg.3597 or fig|6666666.1032887.peg.578 or fig|6666666.1032887.peg.578 or fig|6666666.1032887.peg.3597.
- H2O + NAD + Acetaldehyde => NADH + Acetate + 2 H+ in the c0bf. Acetaldehyde:NAD+ oxidoreductase (EC 1.2.1.3, 1.2.1.5), encoded by fig|6666666.1032887.peg.4136.
- Oxaloacetate + ATP => CO2 + Phosphoenolpyruvate + ADP in the c0pr. ATP oxaloacetate carboxy lyase transphosphorylatingphosphoenolpyruvate forming (EC 4.1.1.49), encoded by fig|6666666.670881.peg.2389.
- Oxaloacetate + ITP <=> Phosphoenolpyruvate + IDP + CO2 in the c0pr. ITP oxaloacetate carboxy lyase adding ITP phosphoenolpyruvate forming (EC 4.1.1.32), encoded by fig|6666666.670881.peg.2569.
- ATP + Pyruvate <=> ADP + Phosphoenolpyruvate + H+ in the c0pr. ATP pyruvate 2 O phosphotransferase (EC 2.7.1.40), encoded by fig|6666666.670881.peg.705.
- 2-Phospho-D-glycerate <=> H2O + Phosphoenolpyruvate in the c0pr. 2 phospho D glycerate hydro lyase phosphoenolpyruvate forming (EC 4.2.1.11), encoded by fig|6666666.670881.peg.1163 or fig|6666666.670881.peg.1773.
- NAD + Phosphate + Glyceraldehyde3-phosphate <=> 1,3-Bisphospho-D-glycerate + NADH + H+ in the c0pr. D-Glyceraldehyde-3-phosphate:NAD+ oxidoreductase(phosphorylating) (EC 1.2.1.12, 1.2.1.59), encoded by fig|6666666.670881.peg.1764.
- ATP + 3-Phosphoglycerate <=> ADP + 1,3-Bisphospho-D-glycerate in the c0pr. ATP:3-phospho-D-glycerate 1-phosphotransferase (EC 2.7.2.3), encoded by fig|6666666.670881.peg.1723.
- H+ + 1,3-Bisphospho-D-glycerate <=> DPG in the c0pr. 3 phospho D glycerate 1 2 phosphomutase (EC 5.4.2.1, 5.4.2.4), encoded by fig|6666666.670881.peg.304 or fig|6666666.670881.peg.1026.
- Oxaloacetate + GTP => CO2 + GDP + Phosphoenolpyruvate in the c0pr. GTP oxaloacetate carboxy lyase adding GTPphosphoenolpyruvate forming (EC 4.1.1.32), encoded by fig|6666666.670881.peg.2569.
- Glyceraldehyde3-phosphate <=> Glycerone-phosphate in the c0pr. D glyceraldehyde 3 phosphate aldose ketose isomerase (EC 5.3.1.1), encoded by fig|6666666.670881.peg.1960.
- 2 H+ + 2 Glucose-1-phosphate => alpha-D-glucose-1,6-biphosphate + D-Glucose in the c0pr. D-Glucose-1-phosphate:D-glucose-1-phosphate 6-phosphotransferase (EC 2.7.1.41), encoded by fig|6666666.670881.peg.2365 or fig|6666666.670881.peg.910. Closed in the default model.
- D-Glucose <=> beta-D-Glucose in the c0pr. D glucose 1 epimerase (EC 5.1.3.3), encoded by fig|6666666.670881.peg.430 or fig|6666666.670881.peg.433.
- 2-Phospho-D-glycerate <=> 3-Phosphoglycerate in the c0pr. 2-Phospho-D-glycerate 2,3-phosphomutase (EC 5.4.2.1, 5.4.2.11, 5.4.2.12), encoded by fig|6666666.670881.peg.2464.
- Glucose-1-phosphate <=> D-glucose-6-phosphate in the c0pr. alpha-D-Glucose 1-phosphate 1,6-phosphomutase (EC 5.4.2.2, 5.4.2.5), encoded by fig|6666666.670881.peg.1133 or fig|6666666.670881.peg.1883.
- D-glucose-6-phosphate <=> beta-D-Glucose 6-phosphate in the c0pr. alpha-D-Glucose 6-phosphate ketol-isomerase (EC 5.1.3.15, 5.3.1.9), encoded by fig|6666666.670881.peg.1882.
- beta-D-Glucose 6-phosphate <=> D-fructose-6-phosphate in the c0pr. beta-D-Glucose 6-phosphate ketol-isomerase (EC 5.3.1.9), encoded by fig|6666666.670881.peg.1882.
- TPP + Pyruvate + H+ => 2-Hydroxyethyl-ThPP + CO2 in the c0pr. pyruvate thiamin diphosphate acetaldehydetransferase decarboxylating (EC 1.2.4.1, 2.2.1.6, 4.1.1.1), encoded by fig|6666666.670881.peg.1138 and fig|6666666.670881.peg.1137.
- 2-Hydroxyethyl-ThPP => Acetaldehyde + TPP in the c0pr. rxn00544 (EC 4.1.1.1), encoded by unknown gene.